Valine, leucine, and isoleucine metabolism in Bacillus wiedmannii MM3
Subsystem of AGORA2 Bacillus wiedmannii MM3, a genome-scale metabolic model of Bacillus wiedmannii MM3, version 2.01. It holds 46 reactions and 62 genes.

reaction | equation | compartment | EC | gene rule | PMID
(S)-2-methylbutanoyl-CoA:enzyme N6-(dihydrolipoyl)lysine S-(2-methylbutanoyl)transferase | 2-methylbutanoyl-CoA(4-) + dihydrolipoamide <=> S-(2-Methylbutanoyl)-dihydrolipoamide + Coenzyme A | cytosol | 2.3.1.168 | BCERE0006_RS19580 | -
3-methylbutanoyl-CoA:enzyme N6-(dihydrolipoyl)lysine | dihydrolipoamide + Isovaleryl-CoA <=> S-(2-Methylbutanoyl)-dihydrolipoamide + Coenzyme A | cytosol | 2.3.1.168 | BCERE0006_RS19580 | -
LPAMMBT2 | 2-Methyl-1-hydroxybutyl-TPP + lipoamide <=> S-(2-Methylbutanoyl)-dihydrolipoamide + Thiamine diphosphate | cytosol | 1.2.4.4 | BCERE0006_RS19590 and BCERE0006_RS19585 | -
Branched-chain alpha-keto acid dehydrogenase, E1 component, beta subunit (EC 1.2.4.4) | 3-methyl-2-oxobutanoate + proton + Thiamine diphosphate => 2-Methyl-1-hydroxypropyl-TPP + Carbon dioxide | cytosol | 1.2.4.4 | BCERE0006_RS19585 and BCERE0006_RS19590 | -
LPAMMPT | 2-Methyl-1-hydroxypropyl-TPP + lipoamide <=> S-(2-Methylpropanoyl)-dihydrolipoamide + Thiamine diphosphate | cytosol | 1.2.4.4 | BCERE0006_RS19585 and BCERE0006_RS19590 | -
2-methylpropanoyl-coa[c]:enzyme N6-(dihydrolipoyl)lysine | dihydrolipoamide + isobutyryl-CoA(4-) <=> S-(2-Methylpropanoyl)-dihydrolipoamide + Coenzyme A | cytosol | 2.3.1.168 | BCERE0006_RS19580 | -
3 methyl 2 oxopentanoate decarboxylase | 3-methyl-2-oxopentanoate + proton + Thiamine diphosphate => 2-Methyl-1-hydroxybutyl-TPP + Carbon dioxide | cytosol | 1.2.4.4 | BCERE0006_RS19590 and BCERE0006_RS19585 | -
4-methyl-2-oxopentanoate decarboxylase | 4-methyl-2-oxopentanoate + proton + Thiamine diphosphate => 3-Methyl-1-hydroxybutyl-TPP + Carbon dioxide | cytosol | 1.2.4.4 | BCERE0006_RS19590 and BCERE0006_RS19585 | -
LPAMMBT | 3-Methyl-1-hydroxybutyl-TPP + lipoamide <=> S-(3-Methylbutanoyl)-dihydrolipoamide + Thiamine diphosphate | cytosol | 1.2.4.4 | BCERE0006_RS19590 and BCERE0006_RS19585 | -
(S)-2-Aceto-2-hydroxybutanoate pyruvate-lyase (carboxylating) | 2-Oxobutanoate + Hydroxy ethyl Thiamin diphosphate <=> (S)-2-Aceto-2-hydroxybutanoate + Thiamine diphosphate | cytosol | 2.2.1.6 | 526971.3.1794_7.peg or 526971.3.1795_6.peg or 526971.3.2355_6.peg or 526971.3.2356_8.peg | -
(S)-2-Aceto-2-hydroxybutanoate isomerase | (S)-2-Aceto-2-hydroxybutanoate <=> (R)-3-Hydroxy-3-methyl-2-oxopentanoate | cytosol | 1.1.1.86, 5.4.99.3 | (BCERE0006_RS08415 or WP_000170254.1 or WP_000861130.1 or BCERE0006_RS05680) or (BCERE0006_RS08415 or WP_000861130.1 or BCERE0006_RS05680 or WP_000170254.1) | -
(R)-2,3-Dihydroxy-3-methylpentanoate:NADP+ oxidoreductase | (R)-2,3-Dihydroxy-3-methylpentanoate + Nicotinamide adenine dinucleotide phosphate <=> (R)-3-Hydroxy-3-methyl-2-oxopentanoate + proton + Nicotinamide adenine dinucleotide phosphate - reduced | cytosol | 1.1.1.86 | (BCERE0006_RS08415 or BCERE0006_RS05680 or WP_000861130.1 or WP_000170254.1) or (BCERE0006_RS08415 or WP_000861130.1 or BCERE0006_RS05680 or WP_000170254.1) | -
ketol-acid reductoisomerase (2-Acetolactate) | (S)-2-Aceto-2-hydroxybutanoate + proton + Nicotinamide adenine dinucleotide phosphate - reduced <=> (R)-2,3-Dihydroxy-3-methylpentanoate + Nicotinamide adenine dinucleotide phosphate | cytosol | 1.1.1.86 | 526971.3.1793.peg or 526971.3.2357.peg | -
Dihydroxy-acid dehydratase (2,3-dihydroxy-3-methylpentanoate) | (R)-2,3-Dihydroxy-3-methylpentanoate => 3-methyl-2-oxopentanoate + Water | cytosol | 4.2.1.9 | 526971.3.2358.peg | -
Isoleucine Transaminase | 2-Oxoglutarate + L-isoleucine <=> 3-methyl-2-oxopentanoate + L-glutamate | cytosol | 2.6.1.42 | 526971.3.1796_18.peg or 526971.3.2354_18.peg | -
Leucine Transaminase | 2-Oxoglutarate + L-leucine <=> 4-methyl-2-oxopentanoate + L-glutamate | cytosol | 2.6.1.42, 2.6.1.6, 2.6.1.67 | 526971.3.1796_18.peg or 526971.3.2354_18.peg | -
Valine Transaminase | 2-Oxoglutarate + L-valine <=> 3-methyl-2-oxobutanoate + L-glutamate | cytosol | 2.6.1.42, 2.6.1.6 | 526971.3.1796_18.peg or 526971.3.2354_18.peg | -
3-methyl-2-oxobutanoate synthase | 3-Carboxy-3-hydroxy-4-methylpentanoate + Coenzyme A + proton <=> 3-methyl-2-oxobutanoate + Acetyl-CoA + Water | cytosol | 2.3.3.13, 4.1.3.12 | 526971.3.1792.peg | -
Valine dehydrogenase (NAD+) | Water + Nicotinamide adenine dinucleotide + L-valine <=> 3-methyl-2-oxobutanoate + proton + Nicotinamide adenine dinucleotide - reduced + Ammonium | cytosol | 1.4.1.23 | 526971.3.4847.peg | -
pyruvatethiamin diphosphate acetaldehydetransferase | proton + Pyruvate + Thiamine diphosphate => Carbon dioxide + Hydroxy ethyl Thiamin diphosphate | cytosol | 2.2.1.6 | BCERE0006_RS11325 or ((BCERE0006_RS05685 or WP_000822948.1 or BCERE0006_RS08410) and (BCERE0006_RS05690 or BCERE0006_RS08405)) or BCERE0006_RS03995 or (BCERE0006_RS18595 and BCERE0006_RS18600) or (WP_000095841.1 or WP_000103529.1 or WP_000434919.1) or BCERE0006_RS11325 | -
2-Acetolactate pyruvate-lyase (carboxylating) | (S)-2-Acetolactate + Thiamine diphosphate <=> Hydroxy ethyl Thiamin diphosphate + Pyruvate | cytosol | 2.2.1.6 | 526971.3.1794_7.peg or 526971.3.1795_6.peg or 526971.3.2355_6.peg or 526971.3.2356_8.peg | -
acetolactate synthase | proton + 2 Pyruvate => (S)-2-Acetolactate + Carbon dioxide | cytosol | 2.2.1.6 | WP_000095841.1 or WP_000103529.1 or WP_000434919.1 | -
(S)-2-Acetolactate isomerase | (S)-2-Acetolactate <=> 2-Oxo-3-hydroxyisovalerate | cytosol | 5.4.99.3, 1.1.1.86 | 526971.3.1793.peg or 526971.3.2357.peg | -
ketol-acid reductoisomerase (2,3-dihydroxy-3-methylbutanoate) | (R)-2,3-Dihydroxy-3-methylbutanoate + Nicotinamide adenine dinucleotide phosphate <=> 2-Oxo-3-hydroxyisovalerate + proton + Nicotinamide adenine dinucleotide phosphate - reduced | cytosol | 1.1.1.86 | 526971.3.1793.peg or 526971.3.2357.peg | -
ketol-acid reductoisomerase (2,3-dihydroxy-3-methylbutanoate) | (R)-2,3-Dihydroxy-3-methylbutanoate + Nicotinamide adenine dinucleotide phosphate <=> (S)-2-Acetolactate + proton + Nicotinamide adenine dinucleotide phosphate - reduced | cytosol | 1.1.1.86 | 526971.3.1793.peg or 526971.3.2357.peg | -
Lipoamide synthase | S-Acetyldihydrolipoamide + Thiamine diphosphate => Hydroxy ethyl Thiamin diphosphate + lipoamide | cytosol | 1.2.4.1 | BCERE0006_RS18595 and BCERE0006_RS18600 | -
3-hydroxyisobutyryl-CoA hydrolase | (S)-3-Hydroxyisobutyryl-CoA + Water => 3-hydroxy-2-methylpropanoate + Coenzyme A + proton | cytosol | 3.1.2.4 | (BCERE0006_RS11105 or WP_000134916.1) or (WP_000134916.1 or BCERE0006_RS11105) | -
3 hydroxyisobutyrate dehydrogenase | 3-hydroxy-2-methylpropanoate + Nicotinamide adenine dinucleotide => 2-methyl-3-oxopropanoate + proton + Nicotinamide adenine dinucleotide - reduced | cytosol | 1.1.1.31 | (WP_000719431.1 or BCERE0006_RS11120 or BCERE0006_RS26500) or (WP_000486366.1 or BCERE0006_RS23490) or (BCERE0006_RS11120 or WP_000719431.1 or BCERE0006_RS26500) | -
methylmalonate-semialdehyde dehydrogenase | 2-methyl-3-oxopropanoate + Coenzyme A + Nicotinamide adenine dinucleotide => Carbon dioxide + Nicotinamide adenine dinucleotide - reduced + Propanoyl-CoA | cytosol | 1.2.1.27 | BCERE0006_RS11115 | -
(S)-2-methylbutanoyl-CoA:oxygen 2,3-oxidoreductase | 2 2-methylbutanoyl-CoA(4-) + O2 => 2 2-methylcrotonoyl-CoA(4-) + 2 Water | cytosol | 1.3.8.1 | BCERE0006_RS23500 or BCERE0006_RS25425 or BCERE0006_RS11125 or BCERE0006_RS25430 or BCERE0006_RS13700 | -
3-Methylbutanoyl-CoA:(acceptor) 2,3-oxidoreductase | Flavin adenine dinucleotide oxidized + Isovaleryl-CoA <=> 3-methylbut-2-enoyl-CoA(4-) + Flavin adenine dinucleotide reduced | cytosol | 1.3.8.4 | BCERE0006_RS11565 | -
Methylcrotonyl-CoA carboxylase | 3-methylbut-2-enoyl-CoA(4-) + ATP + Bicarbonate <=> trans-3-methylglutaconyl-CoA(5-) + ADP + proton + hydrogenphosphate | cytosol | 6.4.1.4 | BCERE0006_RS11560 and BCERE0006_RS11540 | -
(S)-3-Hydroxy-3-methylglutaryl-CoA hydro-lyase | Hydroxymethylglutaryl-CoA <=> trans-3-methylglutaconyl-CoA(5-) + Water | cytosol | 4.2.1.18 | BCERE0006_RS11545 or BCERE0006_RS11545 | -
acyl-CoA dehydrogenase (Isobutiryl-CoA) | 2 isobutyryl-CoA(4-) + O2 => 2 2-Methylprop-2-enoyl-CoA + 2 Water | cytosol | 1.3.8.1 | BCERE0006_RS13700 or BCERE0006_RS25430 or BCERE0006_RS11125 or BCERE0006_RS25425 or BCERE0006_RS23500 | -
(2S)-alpha-Leucine 2,3-aminomutase | L-leucine <=> (3R)-beta-Leucine | cytosol | - | WP_001003909.1 or WP_000616711.1 or BCERE0006_RS22860 | -
dihydroxy-acid dehydratase (2,3-dihydroxy-3-methylbutanoate) | (R)-2,3-Dihydroxy-3-methylbutanoate => 3-methyl-2-oxobutanoate + Water | cytosol | 4.2.1.9 | 526971.3.2358.peg | -
(2R,3S)-3-methylmalate:NAD+ oxidoreductase | D-erythro-3-Methylmalate + Nicotinamide adenine dinucleotide => 2-Oxobutanoate + Carbon dioxide + Nicotinamide adenine dinucleotide - reduced | cytosol | - | 526971.3.1791.peg | -
3-isopropylmalate dehydrogenase (EC 1.1.1.85) | 3-Carboxy-2-hydroxy-4-methylpentanoate + Nicotinamide adenine dinucleotide <=> 3-Carboxy-4-methyl-2-oxopentanoate + proton + Nicotinamide adenine dinucleotide - reduced | cytosol | 1.1.1.85 | 526971.3.1791.peg | -
2-Oxo-4-methyl-3-carboxypentanoate decarboxylation | 3-Carboxy-4-methyl-2-oxopentanoate + proton => 4-methyl-2-oxopentanoate + Carbon dioxide | cytosol | 1.1.1.85 | - | -
3-isopropylmalate dehydratase | 3-Carboxy-2-hydroxy-4-methylpentanoate <=> 2-Isopropylmaleate + Water | cytosol | 4.2.1.33 | 526971.3.1789_16.peg or 526971.3.1790_15.peg | -
2-isopropylmalate hydratase | 2-Isopropylmaleate + Water <=> 3-Carboxy-3-hydroxy-4-methylpentanoate | cytosol | 4.2.1.33 | 526971.3.1789_16.peg or 526971.3.1790_15.peg | -
L-leucine:NAD+ oxidoreductase(deaminating) irreversible | Water + L-leucine + Nicotinamide adenine dinucleotide => 4-methyl-2-oxopentanoate + proton + Nicotinamide adenine dinucleotide - reduced + Ammonium | cytosol | - | 526971.3.4847.peg | -
ile-L[c]:nad[c]+ oxidoreductase(deaminating) irreversible | Water + L-isoleucine + Nicotinamide adenine dinucleotide => 3-methyl-2-oxopentanoate + proton + Nicotinamide adenine dinucleotide - reduced + Ammonium | cytosol | - | 526971.3.4847.peg | -
2-Methylacetyl-CoA thiolase | 2-methylacetoacetyl-CoA(4-) + Coenzyme A => Acetyl-CoA + Propanoyl-CoA | cytosol | 2.3.1.16 | BCERE0006_RS25415 or (BCERE0006_RS17105 or BCERE0006_RS18925 or BCERE0006_RS23495) | -
(2R,3S)-2-methylmalyl-CoA hydro-lyase (2-methylfumaryl-CoA-forming) | L-erythro-3-Methylmalyl-CoA <=> Water + proton + Mesaconyl-CoA | cytosol | - | WP_001101451.1 or WP_000914190.1 or WP_000911294.1 or BCERE0006_RS21535 or WP_000454173.1 | -
methylmalonate-semialdehyde dehydrogenase (malonic semialdehyde) | Coenzyme A + 3-oxopropanoate + Nicotinamide adenine dinucleotide => Acetyl-CoA + Carbon dioxide + Nicotinamide adenine dinucleotide - reduced | cytosol | 1.2.1.27 | BCERE0006_RS11115 | -

Genes: BCERE0006_RS08415, BCERE0006_RS05680, WP_000861130.1, WP_000170254.1, BCERE0006_RS19580, BCERE0006_RS11105, WP_000134916.1, BCERE0006_RS19585, BCERE0006_RS19590, 526971.3.1792.peg, 526971.3.1794_7.peg, 526971.3.1795_6.peg, 526971.3.2355_6.peg, 526971.3.2356_8.peg, WP_000095841.1, WP_000103529.1, WP_000434919.1, BCERE0006_RS11325, BCERE0006_RS05685, WP_000822948.1, BCERE0006_RS08410, BCERE0006_RS05690, BCERE0006_RS08405, BCERE0006_RS03995, BCERE0006_RS18595, BCERE0006_RS18600, BCERE0006_RS23500, BCERE0006_RS25425, BCERE0006_RS11125, BCERE0006_RS25430, BCERE0006_RS13700, BCERE0006_RS11565, 526971.3.1793.peg, 526971.3.2357.peg, WP_001003909.1, WP_000616711.1, BCERE0006_RS22860, 526971.3.2358.peg, WP_000719431.1, BCERE0006_RS11120, BCERE0006_RS26500, WP_000486366.1, BCERE0006_RS23490, 526971.3.1796_18.peg, 526971.3.2354_18.peg, 526971.3.1791.peg, 526971.3.1789_16.peg, 526971.3.1790_15.peg, 526971.3.4847.peg, BCERE0006_RS25415, BCERE0006_RS17105, BCERE0006_RS18925, BCERE0006_RS23495, BCERE0006_RS11560, BCERE0006_RS11540, BCERE0006_RS11545, WP_001101451.1, WP_000914190.1, WP_000911294.1, BCERE0006_RS21535, WP_000454173.1, BCERE0006_RS11115